One subsystem of 1101 (emmaatlls/git_repository_emma), a genome-scale metabolic model of an organism or community that the file does not name: 5 reactions.
The model file names no subsystems; reactions are grouped by the subsystem or pathway that their identifiers have in BiGG, VMH, KEGG or MetaCyc, so a group may be only a fragment of its pathway.

- 2,3-Dihydroxybenzoate [cytosol] + H+ [cytosol] => 2,3-dihydroxybenzoate [extracellular space]. DH23t, no gene assigned.
Boundary reactions, extracellular space, leaves the system: Acetamide; 2,3-diaminopropionate.
Boundary reactions, cytosol, both ways: Biotin.
Boundary reactions, extracellular space, both ways: Thiamin.

Subsystem: Transport of unknown mechanism